AGORA2 Helicobacter pylori GAM121Aii: Unassigned
Organism: Helicobacter pylori GAM121Aii
4 reactions and 3 genes.
Reactions are grouped by the subsystem they have in other AGORA2 strains.

- ATP + H+ + Propionate -> Propinol adenylate + Diphosphate in the cytoplasm. Propanoate:CoA ligase (AMP-forming) irreversible, encoded by HMPREF1402_RS04445 or WP_001939222.1.
- Propinol adenylate + CoA <-> AMP + H+ + Propanoyl-CoA in the cytoplasm. Propinol Adenylate:Coa Ligase (AMP-Forming) Ec:6.2.1.17 Ec:6.2.1.1, encoded by HMPREF1402_RS04445 or WP_001939222.1. MetaNetX MNXR5630.
- Isocitrate + NADP+ <-> oxalatosuccinate(3-) + H+ + NADPH in the cytoplasm. Isocitrate:NADP+ Oxidoreductase (Decarboxylating) Ec:1.1.1.42, encoded by HMPREF1402_RS05980. KEGG R01899; MetaNetX MNXR105340.
- oxalatosuccinate(3-) + H+ -> 2-Oxoglutarate + CO2 in the cytoplasm. Oxalosuccinate:NADP+ Oxidoreductase (Decarboxylating) Ec:1.1.1.42, encoded by HMPREF1402_RS05980. KEGG R00268; MetaNetX MNXR105305.